Methionine and cysteine metabolism in Actinobacillus pleuropneumoniae S8
Subsystem of AGORA2 Actinobacillus pleuropneumoniae S8, a genome-scale metabolic model of Actinobacillus pleuropneumoniae S8, version 2.01. It holds 27 reactions and 32 genes.

1. homoserine O-trans-acetylase (HSERTA), EC 2.3.1.31
   Acetyl-CoA + L-homoserine <-> O-Acetyl-L-homoserine + Coenzyme A  (cytosol)
   Genes: 1224142.3.1551.peg

2. O-acetylhomoserine (thiol)-lyase (AHSERL2), EC 2.5.1.49
   O-Acetyl-L-homoserine + Hydrogen sulfide -> Acetate + proton + L-homocysteine  (cytosol)
   Genes: 1224142.3.236.peg

3. O-Acetyl-L-homoserine acetate-lyase (AHSERL3), EC 2.5.1.49
   O-Acetyl-L-homoserine + Reduced thioredoxin + thiosulfate(2-) <-> Acetate + proton + L-homocysteine + Sulfite + Oxidized thioredoxin  (cytosol)
   Genes: B838_RS0101250

4. cysteine synthase (Thiosulfate) (CYSS3r), EC 2.5.1.47
   O-Acetyl-L-serine + Reduced thioredoxin + thiosulfate(2-) <-> Acetate + L-cysteine + proton + Sulfite + Oxidized thioredoxin  (cytosol)
   Genes: B838_RS0109020

5. Cysteine Desulfhydrase (CYSDS), EC 4.4.1.1
   L-cysteine + Water -> Hydrogen sulfide + Ammonium + Pyruvate  (cytosol)
   Genes: B838_RS0105465 or WP_005607069.1

6. cysteine synthase (CYSS), EC 2.5.1.47
   O-Acetyl-L-serine + Hydrogen sulfide -> Acetate + L-cysteine + proton  (cytosol)
   Genes: 1224142.3.1774_5.peg

7. Cysteine Transaminase (CYSTA), EC 2.6.1.1, 2.6.1.3
   2-Oxoglutarate + L-cysteine <-> L-glutamate + 3-mercaptopyruvate  (cytosol)
   Genes: WP_005618029.1

8. 3-Mercaptopyruvate:Cyanide Sulfurtransferase (HMR_6515), EC 2.8.1.2
   3-mercaptopyruvate + Sulfite -> Pyruvate + thiosulfate(2-)  (cytosol)
   Genes: B838_RS0104075 or bioB [WP_005595801.1] or WP_017357769.1

9. 3-sulfolactate bisulfite-lyase (SLBSL)
   3-Sulfolactate <-> proton + Pyruvate + Sulfite  (cytosol)
   Genes: WP_012478300.1 or B838_RS0103750

10. 3-Mercaptolactate:NAD+ Oxidoreductase (MCLOR), EC 1.1.1.27
   3-Mercaptolactate + Nicotinamide adenine dinucleotide <-> proton + 3-mercaptopyruvate + Nicotinamide adenine dinucleotide - reduced  (cytosol)
   Genes: B838_RS0106505

11. 3-Mercaptopyruvate Sulfurtransferase (MCPST), EC 2.8.1.2
   hydrogen cyanide + 3-mercaptopyruvate -> proton + Pyruvate + thiocyanate  (cytosol)
   Genes: WP_017357769.1 or bioB [WP_005595801.1] or B838_RS0104075

12. O-Acetyl-L-homoserine succinate-lyase (adding cysteine) (METB1), EC 2.5.1.48
   O-Acetyl-L-homoserine + L-cysteine -> Acetate + L-cystathionine + proton  (cytosol)
   Genes: 1224142.3.258.peg

13. O-succinylhomoserine lyase reversible (SHSL1r), EC 4.2.99.9
   L-cysteine + O-Succinyl-L-homoserine <-> L-cystathionine + proton + Succinate  (cytosol)
   Genes: WP_012478416.1 or B838_RS0101355

14. O-succinylhomoserine lyase (H2S), irreversible (SHSL2), EC 4.2.99.9
   Hydrogen sulfide + O-Succinyl-L-homoserine -> proton + L-homocysteine + Succinate  (cytosol)
   Genes: B838_RS0101250

15. Cystathionine Beta-Synthase (CYSTS), EC 4.2.1.22
   L-homocysteine + L-serine -> L-cystathionine + Water  (cytosol)
   Genes: 1224142.3.1774_5.peg

16. homocysteine S-methyltransferase (HCYSMT), EC 2.1.1.10
   S-Adenosyl-L-methionine + L-homocysteine -> S-Adenosyl-L-homocysteine + proton + L-methionine  (cytosol)
   Genes: 1224142.3.1119.peg

17. Methyltransferase (5MTHCYST), EC 2.1.1.-
   5 Methyltetrahydropteroyltri L glutamate + S-Adenosyl-L-homocysteine + proton <-> S-Adenosyl-L-methionine + Tetrahydropteroyltri L glutamate  (cytosol)
   Genes: B838_RS0107705 or DRF63_RS01675 [WP_005596247.1] or WP_017357771.1

18. S-adenosyl-L-methionine:S-adenosyl-L-methionine 3-amino-3-carboxypropyltransferase (AMTH3A3CPT)
   3 S-Adenosyl-L-methionine <-> 3 5-Methylthioadenosine + 4 proton + Nicotianamine  (cytosol)
   Genes: B838_RS0109020

19. S-adenosylhomocysteine nucleosidase reversible (AHCYSNS_r), EC 3.2.2.9
   S-Adenosyl-L-homocysteine + Water <-> Adenine + S-Ribosyl-L-homocysteine  (cytosol)
   Genes: B838_RS0106595 and B838_RS0106595

20. S-ribosylhomocysteine cleavage enzyme (RHCCE), EC 4.4.1.21
   S-Ribosyl-L-homocysteine -> 4,5-dihydroxy-2,3-pentanedione + L-homocysteine  (cytosol)
   Genes: B838_RS0102540 or luxS [WP_005598178.1]

21. 5 methyltetrahydropteroyltriglutamate homocysteine S methyltransferase (MTHPTGHM), EC 2.1.1.14
   5 Methyltetrahydropteroyltri L glutamate + L-homocysteine -> L-methionine + Tetrahydropteroyltri L glutamate  (cytosol)
   Genes: 1224142.3.1516_18.peg or 1224142.3.64_20.peg

22. Methionine Adenosyltransferase (METAT), EC 2.5.1.6
   ATP + Water + L-methionine -> S-Adenosyl-L-methionine + hydrogenphosphate + Diphosphate  (cytosol)
   Genes: B838_RS0105665

23. L-methionine-S-oxide reductase, reversible (METSOXR1r), EC 1.8.4.13, 1.8.4.14
   L-Methionine Sulfoxide + Reduced thioredoxin <-> Water + L-methionine + Oxidized thioredoxin  (cytosol)
   Genes: B838_RS0106075

24. RE3009C
   Phosphoadenosine phosphosulfate + Reduced thioredoxin -> 2 proton + adenosine 3,5-bismonophosphate(4-) + Sulfite + Oxidized thioredoxin  (cytosol)
   Genes: B838_RS0106535 and B838_RS0106535

25. Serine acetyltransferase (EC 2.3.1.30) (SERATi)
   Acetyl-CoA + L-serine -> O-Acetyl-L-serine + Coenzyme A  (cytosol)
   Genes: 1224142.3.11_2.peg or 1224142.3.2087_1.peg

26. O-succinylhomoserine lyase (elimination) (SHSL4)
   Water + O-Succinyl-L-homoserine -> 2-Oxobutanoate + proton + Ammonium + Succinate  (cytosol)
   Genes: B838_RS0101355 or WP_012478416.1

27. L-Serine Ammonia-Lyase Ec:4.3.1.17 (r0060)
   L-serine -> Ammonium + Pyruvate  (cytosol)
   Genes: B838_RS0100320 and B838_RS0100320